Model Exported from COBRA Toolbox (emilpaulitz/PCM): phosphatidylglycerol synthesis, chloroplast
Organism: an organism or community that the file does not name
6 reactions and 6 genes.

1. palmitoyl-glycerolipid 3-E-desaturase (FAD4_EXP_1), EC 1.14.19.43
   O2, oxygen [chloroplast] + 2 H+, proton [chloroplast] + 2 Reduced ferredoxin [chloroplast] + [GP0401] PG(18:1(9Z)/16:0), prokaryotic [chloroplastMembrane] + 43.232 prot_G00419 [chloroplast] → 2 H2O, water [chloroplast] + 2 Oxidized ferredoxin [chloroplast] + [GP0401] PG(18:1(9Z)/16:1(3E)), prokaryotic [chloroplastMembrane]
   Genes: ATTaz_0_2G22600

2. phosphatidylglycerol-phosphate phosphatase (PGPP_h), EC 3.1.3.27
   H2O, water [chloroplast] + [GP0501] PGP(18:1(9Z)/16:0), prokaryotic [chloroplastMembrane] + 0.374688 prot_G00825 [chloroplast] → Orthophosphate [chloroplast] + [GP0401] PG(18:1(9Z)/16:0), prokaryotic [chloroplastMembrane]
   Genes: ATTaz_0_3G54110

3. palmitoyl-glycerolipid 3-E-desaturase (FAD4_EXP_2), EC 1.14.19.43
   O2, oxygen [chloroplast] + 2 H+, proton [chloroplast] + 2 Reduced ferredoxin [chloroplast] + [GP0401] PG(18:1(9Z)/16:0), prokaryotic [chloroplastMembrane] + 49.8987 prot_G01047 [chloroplast] → 2 H2O, water [chloroplast] + 2 Oxidized ferredoxin [chloroplast] + [GP0401] PG(18:1(9Z)/16:1(3E)), prokaryotic [chloroplastMembrane]
   Genes: ATTaz_0_4G34150

4. omega-6 fatty acid desaturase, chloroplastic (FAD6_h14), EC 1.14.19.23
   O2, oxygen [chloroplast] + 2 H+, proton [chloroplast] + 2 Reduced ferredoxin [chloroplast] + [GP0401] PG(18:1(9Z)/16:1(3E)), prokaryotic [chloroplastMembrane] + 91.6688 prot_G01115 [chloroplast] → 2 H2O, water [chloroplast] + 2 Oxidized ferredoxin [chloroplast] + [GP0401] PG(18:2(9Z,12Z)/16:1(3E)), prokaryotic [chloroplastMembrane]
   Genes: ATTaz_0_4G38050

5. sn-2 acyl-lipid omega-3 desaturase, chloroplastic (FAD7_8_h17_EXP_1), EC 1.14.19.35
   O2, oxygen [chloroplast] + 2 H+, proton [chloroplast] + 2 Reduced ferredoxin [chloroplast] + [GP0401] PG(18:2(9Z,12Z)/16:1(3E)), prokaryotic [chloroplastMembrane] + 70.4592 prot_G00730 [chloroplast] → 2 H2O, water [chloroplast] + 2 Oxidized ferredoxin [chloroplast] + [GP0401] PG(18:3(9Z,12Z,15Z)/16:1(3E)), prokaryotic [chloroplastMembrane]
   Genes: ATTaz_0_3G20180

6. sn-2 acyl-lipid omega-3 desaturase, chloroplastic (FAD7_8_h17_EXP_2), EC 1.14.19.35
   O2, oxygen [chloroplast] + 2 H+, proton [chloroplast] + 2 Reduced ferredoxin [chloroplast] + [GP0401] PG(18:2(9Z,12Z)/16:1(3E)), prokaryotic [chloroplastMembrane] + 69.0866 prot_G01523 [chloroplast] → 2 H2O, water [chloroplast] + 2 Oxidized ferredoxin [chloroplast] + [GP0401] PG(18:3(9Z,12Z,15Z)/16:1(3E)), prokaryotic [chloroplastMembrane]
   Genes: ATTaz_0_5G14410

Genes: ATTaz_0_2G22600, ATTaz_0_4G34150, ATTaz_0_4G38050, ATTaz_0_3G20180, ATTaz_0_5G14410, ATTaz_0_3G54110